Reactions with no subsystem in an organism or community that the file does not name (part 1 of 2)
Subsystem of MEint2297_SEED_model (joshamilton/Hamilton_acI_2017), a genome-scale metabolic model of an organism or community that the file does not name. It holds 209 reactions and 150 genes.

reaction | equation | compartment | EC | gene rule | PMID
aminopeptidase | H+ + H2O + met-L-ala-L <-> L-Methionine + L-Alanine | cytosol_0 | - | (MEint2297_CDS_2291 or MEint2297_CDS_2315) or MEint2297_CDS_2485 | -
aminopeptidase | H2O + ala-L-Thr-L <-> L-Threonine + L-Alanine | cytosol_0 | - | MEint2297_CDS_2485 or (MEint2297_CDS_2291 or MEint2297_CDS_2315) | -
aminopeptidase | H2O + ala-L-glu-L <-> L-Glutamate + L-Alanine | cytosol_0 | - | MEint2297_CDS_2485 or (MEint2297_CDS_2291 or MEint2297_CDS_2315) | -
aminopeptidase | H2O + gly-glu-L <-> L-Glutamate + Glycine | cytosol_0 | - | MEint2297_CDS_2485 or (MEint2297_CDS_2291 or MEint2297_CDS_2315) | -
10-Formyltetrahydrofolate:L-glutamate ligase (ADP-forming) | 10-Formyltetrahydrofolate + ATP + L-Glutamate -> H+ + Phosphate + ADP + 10-Formyl-THF-L-glutamate | cytosol_0 | 6.3.2.17 | MEint2297_CDS_2364 and MEint2297_CDS_2364 | -
GramNegativeBiomass auto biomass | 0.010648 Dianteisoheptadecanoylphosphatidylglycerol + 0.00309647 FAD + 0.00309647 2-Demethylmenaquinone 8 + 0.241799 L-Isoleucine + 0.50987 Glycine + 0.010648 Diisoheptadecanoylphosphatidylethanolamine + 0.00309647 NADP + 0.427934 L-Alanine + Protein biosynthesis + 0.0761465 L-Cysteine + 0.010648 Diisoheptadecanoylphosphatidylglycerol + 0.00309647 Zn2+ + 0.0250106 core oligosaccharide lipid A + 35.5403 H2O + 0.127801 L-Methionine + 0.154519 L-Phenylalanine + 0.0160207 dGTP + 0.0250106 Peptidoglycan polymer (n subunits) + 0.120677 L-Tyrosine + 0.00309647 CoA + 0.010648 Dianteisoheptadecanoylphosphatidylethanolamine + 0.00309647 Siroheme + 0.135407 GTP + 0.00309647 Cl- + 0.00309647 5-Methyltetrahydrofolate + 0.184355 L-Proline + 0.0908319 UTP + 0.00309647 Tetrahydrofolate + 0.00309647 Cu2+ + 0.352233 L-Valine + 0.010648 Stearoylcardiolipin (B. subtilis) + 0.00309647 10-Formyltetrahydrofolate + 0.375389 L-Leucine + 0.00309647 Spermidine + 0.00309647 Mn2+ + 0.00309647 Mg + 0.200831 L-Aspartate + 0.211073 L-Threonine + 0.285438 L-Lysine + 0.00309647 Putrescine + 0.00309647 Sulfate + 0.010648 Phosphatidylglycerol dioctadecanoyl + 0.010648 Isoheptadecanoylcardiolipin (B. subtilis) + 0.0792636 L-Histidine + 0.0472019 L-Tryptophan + RNA transcription + 0.00309647 TPP + 0.200831 L-Asparagine + 0.0250106 Bactoprenyl diphosphate + 0.179456 L-Serine + 0.219088 L-Glutamine + DNA replication + 0.00309647 Riboflavin + 0.00309647 Ca2+ + 0.0160207 dCTP + 0.00309647 Fe2+ + 0.010648 Anteisoheptadecanoylcardiolipin (B. subtilis) + 0.00309647 GSH + 0.00309647 Pyridoxal phosphate + 0.00309647 NAD + 0.00309647 Calomide + 0.00309647 Menaquinone 8 + 0.0160207 TTP + 0.00309647 Co2+ + 0.00309647 K+ + 0.0160207 dATP + 0.00309647 Ubiquinone-8 + 40.1102 ATP + 0.00309647 fe3 + 0.00309647 ACP + 0.00309647 S-Adenosyl-L-methionine + 0.0841036 CTP + 0.010648 phosphatidylethanolamine dioctadecanoyl + 0.246697 L-Arginine + 0.00309647 Heme + 0.219088 L-Glutamate -> 40 ADP + 0.0250106 Peptidoglycan polymer (n-1 subunits) + 0.00309647 Dimethylbenzimidazole + 40 H+ + 0.00309647 Cobinamide + 0.00309647 apo-ACP + Biomass + 0.484601 PPi + 39.9969 Phosphate | cytosol_0 | - | - | -
Peptidoglycan subunit synthesis | Peptidoglycan polymer (n-1 subunits) + Undecaprenyl-diphospho-N-acetylmuramoyl--N-acetylglucosamine-L-ala-D-glu-meso-2-6-diaminopimeloyl-D-ala-D-ala <-> Bactoprenyl diphosphate + Peptidoglycan polymer (n subunits) | cytosol_0 | - | MEint2297_CDS_2621 | -
aminopeptidase | gly-asp-L + H2O <-> L-Aspartate + Glycine | cytosol_0 | 3.4.13.18 | MEint2297_CDS_2485 or (MEint2297_CDS_2291 or MEint2297_CDS_2315) | -
Gly-Cys aminopeptidase | Gly-Cys + H2O <-> L-Cysteine + Glycine | cytosol_0 | 3.4.11.2 | MEint2297_CDS_2485 or (MEint2297_CDS_2291 or MEint2297_CDS_2315) | -
aminopeptidase | gly-asn-L + H2O <-> L-Asparagine + Glycine | cytosol_0 | - | MEint2297_CDS_2485 or (MEint2297_CDS_2291 or MEint2297_CDS_2315) | -
Gly-Leu aminopeptidase | Gly-Leu + H2O <-> L-Leucine + Glycine | cytosol_0 | 3.4.11.2 | MEint2297_CDS_2485 or (MEint2297_CDS_2291 or MEint2297_CDS_2315) | -
aminopeptidase | H2O + L-alanylglycine <-> L-Alanine + Glycine | cytosol_0 | 3.4.13.18 | MEint2297_CDS_2485 or (MEint2297_CDS_2291 or MEint2297_CDS_2315) | -
aminopeptidase | H2O + Gly-Gln <-> L-Glutamine + Glycine | cytosol_0 | 3.4.13.18 | MEint2297_CDS_2485 or (MEint2297_CDS_2291 or MEint2297_CDS_2315) | -
Gly-Phe aminopeptidase | Gly-Phe + H2O <-> L-Phenylalanine + Glycine | cytosol_0 | 3.4.11.2 | MEint2297_CDS_2485 or (MEint2297_CDS_2291 or MEint2297_CDS_2315) | -
Gly-Try aminopeptidase | H2O + Gly-Tyr <-> L-Tyrosine + Glycine | cytosol_0 | 3.4.11.2 | MEint2297_CDS_2485 or (MEint2297_CDS_2291 or MEint2297_CDS_2315) | -
aminopeptidase | Gly-Met + H2O <-> L-Methionine + Glycine | cytosol_0 | 3.4.13.18 | MEint2297_CDS_2485 or (MEint2297_CDS_2291 or MEint2297_CDS_2315) | -
thiazole phosphate synthesis | ATP + 1-deoxy-D-xylulose5-phosphate + L-Tyrosine + L-Cysteine -> 4-Hydroxy-benzylalcohol + AMP + 4-Methyl-5--2-phosphoethyl-thiazole + L-Alanine + H2O + CO2 + PPi | cytosol_0 | - | (MEint2297_CDS_2278 or MEint2297_CDS_2676) and unknown gene and MEint2297_CDS_1969 and unknown genes | -
aminopeptidase | H2O + ala-L-asp-L <-> L-Aspartate + L-Alanine | cytosol_0 | 3.4.13.18 | MEint2297_CDS_2485 or (MEint2297_CDS_2291 or MEint2297_CDS_2315) | -
aminopeptidase | H2O + Ala-His <-> L-Histidine + L-Alanine | cytosol_0 | 3.4.13.18 | MEint2297_CDS_2485 or (MEint2297_CDS_2291 or MEint2297_CDS_2315) | -
aminopeptidase | H2O + Ala-Gln <-> L-Glutamine + L-Alanine | cytosol_0 | 3.4.13.18 | MEint2297_CDS_2485 or (MEint2297_CDS_2291 or MEint2297_CDS_2315) | -
O-Succinyl-L-homoserine succinate-lyase (adding cysteine) | Succinate + Cystathionine <-> L-Cysteine + O-Succinyl-L-homoserine | cytosol_0 | 2.5.1.48 | MEint2297_CDS_1886 | -
isopentadecanoyl-lipoteichoic acid synthesis (n=24), linked, glucose substituted | Isopentadecanoyllipoteichoic acid (n=24), linked, unsubstituted + 24 UDP-glucose <-> Isopentadecanoyllipoteichoic acid (n=24), linked, glucose substituted + 24 UDP | cytosol_0 | 2.4.1.52 | MEint2297_CDS_1932 or MEint2297_CDS_1637 | -
2-Methylpropanoyl-CoA:oxygen 2,3-oxidoreductase | 2 Isobutyryl-CoA + O2 -> 2 Methacrylyl-CoA + 2 H2O | cytosol_0 | 1.3.99.2 | MEint2297_CDS_2525 or MEint2297_CDS_1488 | -
10-methyl-trans-undec-2-enoyl-ACP:NAD+ oxidoreductase (A-specific) | H+ + NADH + 10-methyl-trans-undec-2-enoyl-ACP -> NAD + 10-methyl-undecanoyl-ACP | cytosol_0 | 1.3.1.0 | MEint2297_CDS_2044 or MEint2297_CDS_2011 | -
10-methyl-undecanoyl-ACP:malonyl-[acyl-carrier-protein] C-acyltransferase (decarboxylating) | H+ + Malonyl-acyl-carrierprotein- + 10-methyl-undecanoyl-ACP -> 12-methyl-3-oxo-tridecanoyl-ACP + ACP + CO2 | cytosol_0 | 2.3.1.0 | MEint2297_CDS_1965 and MEint2297_CDS_1963 | -
2-methylpropionyl-CoA:[acyl-carrier-protein] transferase | ACP + Isobutyryl-CoA <-> CoA + isobutyryl-ACP | cytosol_0 | 2.3.1.0 | MEint2297_CDS_1966 | -
2-methylpropionyl-ACP:malonyl-[acyl-carrier-protein] C-acyltransferase (decarboxylating) | H+ + Malonyl-acyl-carrierprotein- + isobutyryl-ACP -> ACP + CO2 + 4-methyl-3-oxo-pentanoyl-ACP | cytosol_0 | 2.3.1.0 | MEint2297_CDS_1965 and MEint2297_CDS_1963 | -
13-methyl-tetra-decanoyl-ACP:[acyl-carrier-protein] transferase | 13-methyl-tetra-decanoyl-ACP + CoA <-> ACP + fa3coa | cytosol_0 | 2.3.1.0 | MEint2297_CDS_1966 | -
isopentadecanoyl-1-acylglycerol-3-phosphate O-acyltransferase | 1-isopentadecanoyl-sn-glycerol 3-phosphate + fa3coa -> 1,2-diisopentadecanoyl-sn-glycerol 3-phosphate + CoA | cytosol_0 | 2.3.1.51 | MEint2297_CDS_1951 or MEint2297_CDS_1939 or MEint2297_CDS_1589 | -
isopentadecanoyl-phosphatidate cytidylyltransferase | 1,2-diisopentadecanoyl-sn-glycerol 3-phosphate + CTP <-> PPi + CDP-1,2-diisopentadecanoylglycerol | cytosol_0 | 2.7.7.41 | MEint2297_CDS_1527 or MEint2297_CDS_2323 | -
isopentadecanoyl-CDPdiacylglycerol:sn-glycerol-3-phosphate 3-phosphatidyltransferase | Glycerol-3-phosphate + CDP-1,2-diisopentadecanoylglycerol <-> Diisopentadecanoylphosphatidylglycerophosphate + CMP | cytosol_0 | 2.7.8.5 | MEint2297_CDS_1574 or MEint2297_CDS_1429 | -
14-methyl-hexa-decanoyl-ACP:[acyl-carrier-protein] transferase | 14-methyl-hexa-decanoyl-ACP + CoA <-> fa12coa + ACP | cytosol_0 | 2.3.1.0 | MEint2297_CDS_1966 | -
anteisoheptadecanoyl-1-acylglycerol-3-phosphate O-acyltransferase | 1-anteisoheptadecanoyl-sn-glycerol 3-phosphate + fa12coa -> 1,2-dianteisoheptadecanoyl-sn-glycerol 3-phosphate + CoA | cytosol_0 | 2.3.1.51 | MEint2297_CDS_1951 or MEint2297_CDS_1939 or MEint2297_CDS_1589 | -
anteisoheptadecanoyl-phosphatidate cytidylyltransferase | 1,2-dianteisoheptadecanoyl-sn-glycerol 3-phosphate + CTP <-> CDP-1,2-dianteisoheptadecanoylglycerol + PPi | cytosol_0 | 2.7.7.41 | MEint2297_CDS_1527 or MEint2297_CDS_2323 | -
anteisoheptadecanoyl-CDPdiacylglycerol:sn-glycerol-3-phosphate 3-phosphatidyltransferase | CDP-1,2-dianteisoheptadecanoylglycerol + Glycerol-3-phosphate <-> Dianteisoheptadecanoylphosphatidylglycerophosphate + CMP | cytosol_0 | 2.7.8.5 | MEint2297_CDS_1574 or MEint2297_CDS_1429 | -
stearyl-ACP:[acyl-carrier-protein] transferase | Octodecanoyl-ACP + CoA <-> ACP + strcoa | cytosol_0 | 2.3.1.3 | MEint2297_CDS_1966 | -
stearoyl-1-acylglycerol-3-phosphate O-acyltransferase | 1-octadecanoyl-sn-glycerol 3-phosphate + strcoa -> 1,2-dioctadecanoyl-sn-glycerol 3-phosphate + CoA | cytosol_0 | 2.3.1.51 | MEint2297_CDS_1951 or MEint2297_CDS_1939 or MEint2297_CDS_1589 | -
CDP-diacylglycerol synthetase (n-C18:0) | 1,2-dioctadecanoyl-sn-glycerol 3-phosphate + CTP <-> CDP-1,2-dioctadecanoylglycerol + PPi | cytosol_0 | 2.7.7.41 | MEint2297_CDS_1527 or MEint2297_CDS_2323 | -
Phosphatidylglycerol synthase (n-C18:0) | CDP-1,2-dioctadecanoylglycerol + Glycerol-3-phosphate <-> Phosphatidylglycerophosphate dioctadecanoyl + CMP | cytosol_0 | 2.7.8.5 | MEint2297_CDS_1574 or MEint2297_CDS_1429 | -
3-methylbutanoyl-CoA:[acyl-carrier-protein] transferase | ACP + Isovaleryl-CoA <-> isovaleryl-ACP + CoA | cytosol_0 | 2.3.1.0 | MEint2297_CDS_1966 | -
3-methylbutanoyl-ACP:malonyl-[acyl-carrier-protein] C-acyltransferase (decarboxylating) | H+ + isovaleryl-ACP + Malonyl-acyl-carrierprotein- -> 5-methyl-3-oxo-hexanoyl-ACP + ACP + CO2 | cytosol_0 | 2.3.1.0 | MEint2297_CDS_1965 and MEint2297_CDS_1963 | -
14-methyl-pentadecanoyl-ACP:[acyl-carrier-protein] transferase | 14-methyl-pentadecanoyl-ACP + CoA <-> ACP + fa6coa | cytosol_0 | 2.3.1.0 | MEint2297_CDS_1966 | -
isohexadecanoyl-1-acylglycerol-3-phosphate O-acyltransferase | 1-isohexadecanoyl-sn-glycerol 3-phosphate + fa6coa -> 1,2-diisohexadecanoyl-sn-glycerol 3-phosphate + CoA | cytosol_0 | 2.3.1.51 | MEint2297_CDS_1951 or MEint2297_CDS_1939 or MEint2297_CDS_1589 | -
isohexadecanoyl-phosphatidate cytidylyltransferase | 1,2-diisohexadecanoyl-sn-glycerol 3-phosphate + CTP <-> CDP-1,2-diisohexadecanoylglycerol + PPi | cytosol_0 | 2.7.7.41 | MEint2297_CDS_1527 or MEint2297_CDS_2323 | -
isohexadecanoyl-CDPdiacylglycerol:sn-glycerol-3-phosphate 3-phosphatidyltransferase | CDP-1,2-diisohexadecanoylglycerol + Glycerol-3-phosphate <-> Diisohexadecanoylphosphatidylglycerophosphate + CMP | cytosol_0 | 2.7.8.5 | MEint2297_CDS_1574 or MEint2297_CDS_1429 | -
12-methyl-tridecanoyl-ACP:[acyl-carrier-protein] transferase | 12-methyl-tridecanoyl-ACP + CoA <-> ACP + fa1coa | cytosol_0 | 2.3.1.0 | MEint2297_CDS_1966 | -
isotetradecanoyl-1-acylglycerol-3-phosphate O-acyltransferase | 1-isotetradecanoyl-sn-glycerol 3-phosphate + fa1coa -> CoA + 1,2-diisotetradecanoyl-sn-glycerol 3-phosphate | cytosol_0 | 2.3.1.51 | MEint2297_CDS_1951 or MEint2297_CDS_1939 or MEint2297_CDS_1589 | -
isotetradecanoyl-phosphatidate cytidylyltransferase | 1,2-diisotetradecanoyl-sn-glycerol 3-phosphate + CTP <-> CDP-1,2-diisotetradecanoylglycerol + PPi | cytosol_0 | 2.7.7.41 | MEint2297_CDS_1527 or MEint2297_CDS_2323 | -
isotetradecanoyl-CDPdiacylglycerol:sn-glycerol-3-phosphate 3-phosphatidyltransferase | Glycerol-3-phosphate + CDP-1,2-diisotetradecanoylglycerol <-> Diisotetradecanoylphosphatidylglycerophosphate + CMP | cytosol_0 | 2.7.8.5 | MEint2297_CDS_1574 or MEint2297_CDS_1429 | -
12-methyl-tetra-decanoyl-ACP:[acyl-carrier-protein] transferase | 12-methyl-tetra-decanoyl-ACP + CoA <-> ACP + fa4coa | cytosol_0 | 2.3.1.0 | MEint2297_CDS_1966 | -
anteisopentadecanoyl-1-acylglycerol-3-phosphate O-acyltransferase | fa4coa + 1-anteisopentadecanoyl-sn-glycerol 3-phosphate -> 1,2-dianteisopentadecanoyl-sn-glycerol 3-phosphate + CoA | cytosol_0 | 2.3.1.51 | MEint2297_CDS_1951 or MEint2297_CDS_1939 or MEint2297_CDS_1589 | -
anteisopentadecanoyl-phosphatidate cytidylyltransferase | 1,2-dianteisopentadecanoyl-sn-glycerol 3-phosphate + CTP <-> PPi + CDP-1,2-dianteisopentadecanoylglycerol | cytosol_0 | 2.7.7.41 | MEint2297_CDS_1527 or MEint2297_CDS_2323 | -
anteisopentadecanoyl-CDPdiacylglycerol:sn-glycerol-3-phosphate 3-phosphatidyltransferase | Glycerol-3-phosphate + CDP-1,2-dianteisopentadecanoylglycerol <-> Dianteisopentadecanoylphosphatidylglycerophosphate + CMP | cytosol_0 | 2.7.8.5 | MEint2297_CDS_1574 or MEint2297_CDS_1429 | -
2-methylbutanoyl-CoA:[acyl-carrier-protein] transferase | ACP + 2-Methylbutyryl-CoA <-> 2-methylbutyryl-ACP + CoA | cytosol_0 | 2.3.1.0 | MEint2297_CDS_1966 | -
4-methyl-3-oxo-hexanoyl-ACP:malonyl-[acyl-carrier-protein] C-acyltransferase (decarboxylating) | H+ + 2-methylbutyryl-ACP + Malonyl-acyl-carrierprotein- -> 4-methyl-3-oxo-hexanoyl-ACP + ACP + CO2 | cytosol_0 | 2.3.1.0 | MEint2297_CDS_1965 and MEint2297_CDS_1963 | -
tetradecanoyl-ACP:[acyl-carrier-protein] transferase | CoA + Myristoyl-ACP <-> ACP + Myristoyl-CoA | cytosol_0 | 2.3.1.1 | MEint2297_CDS_1966 | -
myristoyl-1-acylglycerol-3-phosphate O-acyltransferase | 1-tetradecanoyl-sn-glycerol 3-phosphate + Myristoyl-CoA -> 1,2-ditetradecanoyl-sn-glycerol 3-phosphate + CoA | cytosol_0 | 2.3.1.51 | MEint2297_CDS_1951 or MEint2297_CDS_1939 or MEint2297_CDS_1589 | -
CDP-diacylglycerol synthetase (n-C14:0) | 1,2-ditetradecanoyl-sn-glycerol 3-phosphate + CTP <-> CDP-1,2-ditetradecanoylglycerol + PPi | cytosol_0 | 2.7.7.41 | MEint2297_CDS_1527 or MEint2297_CDS_2323 | -
Phosphatidylglycerol synthase (n-C14:0) | CDP-1,2-ditetradecanoylglycerol + Glycerol-3-phosphate <-> Phosphatidylglycerophosphate ditetradecanoyl + CMP | cytosol_0 | 2.7.8.5 | MEint2297_CDS_1574 or MEint2297_CDS_1429 | -
15-methyl-hexa-decanoyl-ACP:[acyl-carrier-protein] transferase | 15-methyl-hexa-decanoyl-ACP + CoA <-> ACP + fa11coa | cytosol_0 | 2.3.1.0 | MEint2297_CDS_1966 | -
isoheptadecanoyl-1-acylglycerol-3-phosphate O-acyltransferase | fa11coa + 1-isoheptadecanoyl-sn-glycerol 3-phosphate -> 1,2-diisoheptadecanoyl-sn-glycerol 3-phosphate + CoA | cytosol_0 | 2.3.1.51 | MEint2297_CDS_1951 or MEint2297_CDS_1939 or MEint2297_CDS_1589 | -
isoheptadecanoyl-phosphatidate cytidylyltransferase | 1,2-diisoheptadecanoyl-sn-glycerol 3-phosphate + CTP <-> CDP-1,2-diisoheptadecanoylglycerol + PPi | cytosol_0 | 2.7.7.41 | MEint2297_CDS_1527 or MEint2297_CDS_2323 | -
isoheptadecanoyl-CDPdiacylglycerol:sn-glycerol-3-phosphate 3-phosphatidyltransferase | CDP-1,2-diisoheptadecanoylglycerol + Glycerol-3-phosphate <-> Diisoheptadecanoylphosphatidylglycerophosphate + CMP | cytosol_0 | 2.7.8.5 | MEint2297_CDS_1574 or MEint2297_CDS_1429 | -
4-methyl-3-oxo-hexanoyl-ACP:NADP+ oxidoreductase | 4-methyl-3-oxo-hexanoyl-ACP + H+ + NADPH <-> NADP + 4-methyl-3-hydroxy-hexanoyl-ACP | cytosol_0 | 1.1.1.0 | MEint2297_CDS_2517 or MEint2297_CDS_2222 or MEint2297_CDS_1865 or MEint2297_CDS_1810 or MEint2297_CDS_2248 or MEint2297_CDS_2226 or MEint2297_CDS_2045 or MEint2297_CDS_2235 or MEint2297_CDS_1646 | -
5-methyl-3-oxo-hexanoyl-ACP:NADP+ oxidoreductase | 5-methyl-3-oxo-hexanoyl-ACP + H+ + NADPH <-> NADP + 5-methyl-3-hydroxy-hexanoyl-ACP | cytosol_0 | 1.1.1.0 | MEint2297_CDS_2517 or MEint2297_CDS_2222 or MEint2297_CDS_1865 or MEint2297_CDS_1810 or MEint2297_CDS_2248 or MEint2297_CDS_2226 or MEint2297_CDS_2045 or MEint2297_CDS_2235 or MEint2297_CDS_1646 | -
4-methyl-3-oxo-pentanoyl-ACP:NADP+ oxidoreductase | H+ + 4-methyl-3-oxo-pentanoyl-ACP + NADPH <-> NADP + 4-methyl-3-hydroxy-pentanoyl-ACP | cytosol_0 | 1.1.1.0 | MEint2297_CDS_2517 or MEint2297_CDS_2222 or MEint2297_CDS_1865 or MEint2297_CDS_1810 or MEint2297_CDS_2248 or MEint2297_CDS_2226 or MEint2297_CDS_2045 or MEint2297_CDS_2235 or MEint2297_CDS_1646 | -
12-methyl-3-oxo-tridecanoyl-ACP:NADP+ oxidoreductase | 12-methyl-3-oxo-tridecanoyl-ACP + H+ + NADPH <-> NADP + 12-methyl-3-hydroxy-tridecanoyl-ACP | cytosol_0 | 1.1.1.0 | MEint2297_CDS_2517 or MEint2297_CDS_2222 or MEint2297_CDS_1865 or MEint2297_CDS_1810 or MEint2297_CDS_2248 or MEint2297_CDS_2226 or MEint2297_CDS_2045 or MEint2297_CDS_2235 or MEint2297_CDS_1646 | -
NCAIR synthetase and NCAIR mutase | ATP + AIR + H2CO3 -> 5'-Phosphoribosyl-4-carboxy-5-aminoimidazole + H+ + Phosphate + ADP | cytosol_0 | - | MEint2297_CDS_2301 and MEint2297_CDS_2302 | -
Poly(glycerol-phosphate) alpha-glucosyltransferase | Prenol-45n teichoic acid + 45 UDP-glucose <-> 45 UDP + Prenol-45n teichoic acid-glucose substituted | cytosol_0 | 2.4.1.52 | MEint2297_CDS_1932 or MEint2297_CDS_1637 | -
3-Oxooctodecanoyl-ACP:malonyl-[acyl-carrier-protein] C-acyltransferase (decarboxylating) | H+ + hexadecanoyl-acp + Malonyl-acyl-carrierprotein- -> ACP + CO2 + 3-Oxooctodecanoyl-ACP | cytosol_0 | 2.3.1.0 | MEint2297_CDS_1965 and MEint2297_CDS_1963 | -
3-Hydroxyoctodecanoyl-ACP:NADP+ oxidoreductase | H+ + 3-Oxooctodecanoyl-ACP + NADPH <-> NADP + 3-Hydroxyoctodecanoyl-ACP | cytosol_0 | 1.1.1.0 | MEint2297_CDS_2517 or MEint2297_CDS_2222 or MEint2297_CDS_1865 or MEint2297_CDS_1810 or MEint2297_CDS_2248 or MEint2297_CDS_2226 or MEint2297_CDS_2045 or MEint2297_CDS_2235 or MEint2297_CDS_1646 | -
2-Methyl-3-oxopropanoate:NAD+ oxidoreductase (CoA-propanoylating) | 3-Oxo-2-methylpropanoate + NAD + CoA <-> Propionyl-CoA + CO2 + NADH | cytosol_0 | 1.2.1.27 | MEint2297_CDS_2005 or MEint2297_CDS_2257 | -
D-Glucose-6-phosphate ketol-isomerase | D-glucose-6-phosphate <-> D-fructose-6-phosphate | cytosol_0 | 5.3.1.9 | MEint2297_CDS_2098 | -
D-Mannose-6-phosphate ketol-isomerase | D-mannose-6-phosphate <-> D-fructose-6-phosphate | cytosol_0 | 5.3.1.8 | MEint2297_CDS_2412 | -
NAD kinase (dTTP) | TTP + NAD <-> NADP + dTDP | cytosol_0 | 2.7.1.23 | MEint2297_CDS_1416 | -
12-methyl-trans-tetra-dec-2-enoyl-ACP:NAD+ oxidoreductase (A-specific) | H+ + NADH + 12-methyl-trans-tetra-dec-2-enoyl-ACP -> 12-methyl-tetra-decanoyl-ACP + NAD | cytosol_0 | 1.3.1.0 | MEint2297_CDS_2044 or MEint2297_CDS_2011 | -
12-methyl-tetra-decanoyl-ACP:malonyl-[acyl-carrier-protein] C-acyltransferase (decarboxylating) | 12-methyl-tetra-decanoyl-ACP + H+ + Malonyl-acyl-carrierprotein- -> ACP + CO2 + 14-methyl-3-oxo-hexa-decanoyl-ACP | cytosol_0 | 2.3.1.0 | MEint2297_CDS_1965 and MEint2297_CDS_1963 | -
14-methyl-3-oxo-hexa-decanoyl-ACP:NADP+ oxidoreductase | H+ + 14-methyl-3-oxo-hexa-decanoyl-ACP + NADPH <-> 14-methyl-3-hydroxy-hexa-decanoyl-ACP + NADP | cytosol_0 | 1.1.1.0 | MEint2297_CDS_2517 or MEint2297_CDS_2222 or MEint2297_CDS_1865 or MEint2297_CDS_1810 or MEint2297_CDS_2248 or MEint2297_CDS_2226 or MEint2297_CDS_2045 or MEint2297_CDS_2235 or MEint2297_CDS_1646 | -
myristoyl-lipoteichoic acid synthesis (n=24), linked, N-acetylglucosamine substituted | Myristoyllipoteichoic acid (n=24), linked, unsubstituted + 24 UDP-N-acetylglucosamine <-> 24 UDP + Myristoyllipoteichoic acid (n=24), linked, N-acetyl-D-glucosamine | cytosol_0 | 2.7.8.- | MEint2297_CDS_2112 | -
FACOAL150(ISO) | H+ + ATP + CoA + fa3 -> AMP + PPi + fa3coa | cytosol_0 | 6.2.1.3 | MEint2297_CDS_1935 | -
Undecaprenyl-diphospho-N-acetylmuramoyl-(N-acetylglucosamine)- | ATP + NH3 + Undecaprenyl-diphospho-N-acetylmuramoyl--N-acetylglucosamine-L-ala-D-glu-meso-2-6-diaminopimeloyl-D-ala-D-ala -> H+ + Phosphate + Undecaprenyl-diphospho-N-acetylmuramoyl-(N-acetylglucosamine)-L-alanyl-D-glutaminyl-meso-2,6-diaminopimeloyl-D-alanyl-D-alanine + ADP | cytosol_0 | 6.3.1.2 | MEint2297_CDS_1948 or MEint2297_CDS_1101 | -
rxn03931 | H2O + DKDI -> H+ + DKH | cytosol_0 | 3.7.1.- | MEint2297_CDS_2258 or MEint2297_CDS_2004 | -
ATP:5-dehydro-2-deoxy-D-gluconate 6-phosphotransferase | ATP + DKH <-> DKHP + ADP | cytosol_0 | 2.7.1.92 | MEint2297_CDS_1508 and MEint2297_CDS_1510 | -
Protein biosynthesis | -> Protein biosynthesis | cytosol_0 | - | (MEint2297_CDS_1764 or MEint2297_CDS_2579) and unknown genes and MEint2297_CDS_2726 and (MEint2297_CDS_2679 or MEint2297_CDS_1924 or MEint2297_CDS_2275) and unknown genes and MEint2297_CDS_2707 and unknown gene and MEint2297_CDS_2207 and MEint2297_CDS_2018 and unknown gene and MEint2297_CDS_2373 and unknown gene and MEint2297_CDS_1977 and MEint2297_CDS_1531 and unknown genes and MEint2297_CDS_2017 and MEint2297_CDS_1543 and MEint2297_CDS_2025 and unknown genes and MEint2297_CDS_2548 and MEint2297_CDS_2168 and MEint2297_CDS_1378 and unknown gene and MEint2297_CDS_2603 and MEint2297_CDS_2169 and unknown gene and MEint2297_CDS_1594 and MEint2297_CDS_2014 and MEint2297_CDS_1600 and MEint2297_CDS_2015 and MEint2297_CDS_2742 and unknown genes and (MEint2297_CDS_2623 or MEint2297_CDS_2724) and unknown genes and MEint2297_CDS_1834 and unknown gene and MEint2297_CDS_1481 and unknown genes and MEint2297_CDS_1542 and unknown gene and MEint2297_CDS_2549 and (MEint2297_CDS_1403 or MEint2297_CDS_2546) and (MEint2297_CDS_2268 or MEint2297_CDS_1994) and MEint2297_CDS_1544 and MEint2297_CDS_2363 and unknown gene and MEint2297_CDS_2344 and unknown genes and MEint2297_CDS_1981 and unknown genes and MEint2297_CDS_2727 and unknown gene and MEint2297_CDS_1665 and MEint2297_CDS_2700 and unknown genes and MEint2297_CDS_1607 and unknown genes and MEint2297_CDS_2374 | -
anteisoheptadecanoyl-lipoteichoic acid synthesis (n=24), linked, glucose substituted | 24 UDP-glucose + Anteisoheptadecanoyllipoteichoic acid (n=24), linked, unsubstituted <-> Anteisoheptadecanoyllipoteichoic acid (n=24), linked, glucose substituted + 24 UDP | cytosol_0 | 2.4.1.52 | MEint2297_CDS_1932 or MEint2297_CDS_1637 | -
anteisoheptadecanoyl-lipoteichoic acid synthesis (n=24), linked, N-acetylglucosamine substituted | 24 UDP-N-acetylglucosamine + Anteisoheptadecanoyllipoteichoic acid (n=24), linked, unsubstituted <-> 24 UDP + Anteisoheptadecanoyllipoteichoic acid (n=24), linked, N-acetyl-D-glucosamine | cytosol_0 | 2.7.8.- | MEint2297_CDS_2112 | -
trans-Octodec-2-enoyl-ACP:NAD+ oxidoreductase (A-specific) | H+ + NADH + trans-Octodec-2-enoyl-ACP -> Octodecanoyl-ACP + NAD | cytosol_0 | 1.3.1.0 | MEint2297_CDS_2044 or MEint2297_CDS_2011 | -
DNA replication | -> DNA replication | cytosol_0 | - | MEint2297_CDS_2595 and MEint2297_CDS_2596 and (MEint2297_CDS_1496 or MEint2297_CDS_2465) and unknown genes and MEint2297_CDS_1980 and (MEint2297_CDS_1813 or MEint2297_CDS_1838 or MEint2297_CDS_2662) and (MEint2297_CDS_1602 or MEint2297_CDS_2394) and (MEint2297_CDS_2725 or MEint2297_CDS_2624) and MEint2297_CDS_1424 and unknown genes and MEint2297_CDS_1423 and MEint2297_CDS_1658 and unknown gene and MEint2297_CDS_2602 and unknown gene and (MEint2297_CDS_2713 or MEint2297_CDS_2194) and MEint2297_CDS_2599 and MEint2297_CDS_1380 and unknown gene and MEint2297_CDS_1971 and MEint2297_CDS_1660 | -
13-methyl-trans-tetra-dec-2-enoyl-ACP:NAD+ oxidoreductase (A-specific) | H+ + NADH + 13-methyl-trans-tetra-dec-2-enoyl-ACP -> 13-methyl-tetra-decanoyl-ACP + NAD | cytosol_0 | 1.3.1.0 | MEint2297_CDS_2044 or MEint2297_CDS_2011 | -
13-methyl-tetra-decanoyl-ACP:malonyl-[acyl-carrier-protein] C-acyltransferase (decarboxylating) | 13-methyl-tetra-decanoyl-ACP + H+ + Malonyl-acyl-carrierprotein- -> 15-methyl-3-oxo-hexa-decanoyl-ACP + ACP + CO2 | cytosol_0 | 2.3.1.0 | MEint2297_CDS_1965 and MEint2297_CDS_1963 | -
15-methyl-3-oxo-hexa-decanoyl-ACP:NADP+ oxidoreductase | 15-methyl-3-oxo-hexa-decanoyl-ACP + H+ + NADPH <-> NADP + 15-methyl-3-hydroxy-hexa-decanoyl-ACP | cytosol_0 | 1.1.1.0 | MEint2297_CDS_2517 or MEint2297_CDS_2222 or MEint2297_CDS_1865 or MEint2297_CDS_1810 or MEint2297_CDS_2248 or MEint2297_CDS_2226 or MEint2297_CDS_2045 or MEint2297_CDS_2235 or MEint2297_CDS_1646 | -
1-octadec-7-enoyl-sn-glycerol 3-phosphate O-acyltransferase (n-C18:1) | 1-octadec-11-enoyl-sn-glycerol 3-phosphate + Octadecenoyl-ACP -> ACP + 1,2-dioctadec-11-enoyl-sn-glycerol 3-phosphate | cytosol_0 | 2.3.1.51 | MEint2297_CDS_1951 or MEint2297_CDS_1939 or MEint2297_CDS_1589 | -
CDP-diacylglycerol synthetase (n-C18:1) | 1,2-dioctadec-11-enoyl-sn-glycerol 3-phosphate + CTP <-> CDP-1,2-dioctadec-11-enoylglycerol + PPi | cytosol_0 | 2.7.7.41 | MEint2297_CDS_1527 or MEint2297_CDS_2323 | -
Phosphatidylglycerol synthase (n-C18:1) | CDP-1,2-dioctadec-11-enoylglycerol + Glycerol-3-phosphate <-> Phosphatidylglycerophosphate dioctadec-11-enoyl + CMP | cytosol_0 | 2.7.8.5 | MEint2297_CDS_1574 or MEint2297_CDS_1429 | -
6-methyl-trans-oct-2-enoyl-ACP:NAD+ oxidoreductase (A-specific) | H+ + NADH + 6-methyl-trans-oct-2-enoyl-ACP -> 6-methyl-octanoyl-ACP + NAD | cytosol_0 | 1.3.1.0 | MEint2297_CDS_2044 or MEint2297_CDS_2011 | -
6-methyl-octanoyl-ACP:malonyl-[acyl-carrier-protein] C-acyltransferase (decarboxylating) | H+ + 6-methyl-octanoyl-ACP + Malonyl-acyl-carrierprotein- -> ACP + CO2 + 8-methyl-3-oxo-decanoyl-ACP | cytosol_0 | 2.3.1.0 | MEint2297_CDS_1965 and MEint2297_CDS_1963 | -
8-methyl-3-oxo-decanoyl-ACP:NADP+ oxidoreductase | H+ + 8-methyl-3-oxo-decanoyl-ACP + NADPH <-> NADP + 8-methyl-3-hydroxy-decanoyl-ACP | cytosol_0 | 1.1.1.0 | MEint2297_CDS_2517 or MEint2297_CDS_2222 or MEint2297_CDS_1865 or MEint2297_CDS_1810 or MEint2297_CDS_2248 or MEint2297_CDS_2226 or MEint2297_CDS_2045 or MEint2297_CDS_2235 or MEint2297_CDS_1646 | -